# Glycine, serine and threonine metabolism - Stenotrophomonas sp. 169
KEGG pathway steq00260
Organism: Stenotrophomonas sp. 169 (Prokaryotes > Bacteria > other Gammaproteobacteria > Stenotrophomonas)
Derived from the reference map by orthology, which does not show that the pathway is active here.
Only part of this genome's gene assignments is listed here.
Class: Metabolism > Amino acid metabolism

## Threonine biosynthesis, aspartate => homoserine => threonine (module M00018, complete in this genome)
1) L-Aspartate => 4-Phospho-L-aspartate. ATP + L-Aspartate <=> ADP + 4-Phospho-L-aspartate (R00480, EC 2.7.2.4). Catalysed by bifunctional aspartokinase / homoserine dehydrogenase 1: thrA (ICJ04_10465); bifunctional diaminopimelate decarboxylase / aspartate kinase: ICJ04_04930.
2) 4-Phospho-L-aspartate => L-Aspartate 4-semialdehyde. L-Aspartate 4-semialdehyde + Orthophosphate + NADP+ <=> 4-Phospho-L-aspartate + NADPH + H+ (R02291, EC 1.2.1.11). Catalysed by aspartate-semialdehyde dehydrogenase: ICJ04_06635.
3) L-Aspartate 4-semialdehyde <=> L-Homoserine. L-Homoserine + NAD+ <=> L-Aspartate 4-semialdehyde + NADH + H+ (R01773, EC 1.1.1.3). Catalysed by homoserine dehydrogenase: ICJ04_13120; bifunctional aspartokinase / homoserine dehydrogenase 1: thrA. Alternatively: L-Homoserine + NADP+ <=> L-Aspartate 4-semialdehyde + NADPH + H+ (R01775, EC 1.1.1.3). Catalysed by homoserine dehydrogenase: ICJ04_13120; bifunctional aspartokinase / homoserine dehydrogenase 1: thrA.
4) L-Homoserine => O-Phospho-L-homoserine. ATP + L-Homoserine <=> ADP + O-Phospho-L-homoserine (R01771, EC 2.7.1.39). Catalysed by homoserine kinase: ICJ04_10460.
5) O-Phospho-L-homoserine => L-Threonine. O-Phospho-L-homoserine + H2O <=> L-Threonine + Orthophosphate (R01466, EC 4.2.3.1). Catalysed by threonine synthase: thrC (ICJ04_10455).

## Betaine biosynthesis, choline => betaine (module M00555, complete in this genome)
1) Choline => Betaine aldehyde. Choline + Acceptor <=> Betaine aldehyde + Reduced acceptor (R01025, EC 1.1.99.1). Catalysed by choline dehydrogenase: betA (ICJ04_10165).
2) Betaine aldehyde => Betaine. Betaine aldehyde + NAD+ + H2O <=> Betaine + NADH + 2 H+ (R02565, EC 1.2.1.8). Catalysed by betaine-aldehyde dehydrogenase: betB (ICJ04_10160). Alternatively: Betaine aldehyde + NADP+ + H2O <=> Betaine + NADPH + 2 H+ (R02566, EC 1.2.1.8). Catalysed by betaine-aldehyde dehydrogenase: betB.

## Glycine cleavage system (module M00621, complete in this genome)
1) Glycine + Lipoylprotein <=> [Protein]-S8-aminomethyldihydrolipoyllysine + CO2 (R03425, EC 1.4.4.2). Catalysed by glycine cleavage system P protein (glycine dehydrogenase): gcvP (ICJ04_12870).
2) [Protein]-S8-aminomethyldihydrolipoyllysine + Tetrahydrofolate <=> Dihydrolipoylprotein + 5,10-Methylenetetrahydrofolate + Ammonia (R04125, EC 2.1.2.10). Catalysed by glycine cleavage system T protein (aminomethyltransferase): gcvT (ICJ04_13225).
3) Dihydrolipoylprotein => Lipoylprotein. Dihydrolipoylprotein + NAD+ <=> Lipoylprotein + NADH + H+ (R03815, EC 1.8.1.4). Catalysed by dihydrolipoyl dehydrogenase: lpdA (ICJ04_07460), lpdA (ICJ04_15505).
4) From the substrate of step 2: Glycine + Tetrahydrofolate => Ammonia + 5,10-Methylenetetrahydrofolate. Glycine + Tetrahydrofolate + NAD+ <=> 5,10-Methylenetetrahydrofolate + Ammonia + CO2 + NADH + H+ (R01221, EC 1.4.1.27). Catalysed by glycine cleavage system P protein (glycine dehydrogenase): gcvP; dihydrolipoyl dehydrogenase: lpdA; glycine cleavage system T protein (aminomethyltransferase): gcvT; glycine cleavage system H protein: gcvH (ICJ04_13220).

## Cysteine biosynthesis, homocysteine + serine => cysteine (module M00338, complete in this genome)
1) L-Serine + L-Homocysteine => L-Cystathionine. L-Serine + L-Homocysteine <=> L-Cystathionine + H2O (R01290, EC 4.2.1.22). Catalysed by cystathionine beta-synthase: ICJ04_02435.
2) L-Cystathionine <=> L-Cysteine. L-Cystathionine + H2O <=> L-Cysteine + Ammonia + 2-Oxobutanoate (R01001, EC 4.4.1.1). Catalysed by cystathionine gamma-lyase: ICJ04_02440.

## Serine biosynthesis, glycerate-3P => serine (module M00020, partly present)
1) 3-Phospho-D-glycerate <=> 3-Phosphonooxypyruvate. 3-Phospho-D-glycerate + NAD+ <=> 3-Phosphonooxypyruvate + NADH + H+ (R01513, EC 1.1.1.95). Catalysed by D-3-phosphoglycerate dehydrogenase / 2-oxoglutarate reductase: serA (ICJ04_10320).
2) 3-Phosphonooxypyruvate <=> O-Phospho-L-serine. O-Phospho-L-serine + 2-Oxoglutarate <=> 3-Phosphonooxypyruvate + L-Glutamate (R04173, EC 2.6.1.52). Catalysed by phosphoserine aminotransferase: serC (ICJ04_07915).
3) O-Phospho-L-serine => L-Serine. Reaction R00582.

## Further reactions
Glycine <=> L-Serine. 5,10-Methylenetetrahydrofolate + Glycine + H2O <=> Tetrahydrofolate + L-Serine (R00945, EC 2.1.2.1). Catalysed by glycine hydroxymethyltransferase: ICJ04_02835.
L-Serine => Pyruvate. L-Serine <=> Pyruvate + Ammonia (R00220, EC 4.3.1.17, 4.3.1.19). Catalysed by L-serine dehydratase: ICJ04_13085; threonine dehydratase: ICJ04_03885, ICJ04_16990.
L-Threonine <=> Glycine. L-Threonine <=> Glycine + Acetaldehyde (R00751, EC 4.1.2.48). Catalysed by threonine aldolase: ICJ04_05685.
Glycine <=> L-2-Amino-3-oxobutanoic acid. Acetyl-CoA + Glycine <=> CoA + L-2-Amino-3-oxobutanoic acid (R00371, EC 2.3.1.29). Catalysed by glycine C-acetyltransferase: kbl (ICJ04_14625).
Glycine <=> L-Allothreonine. L-Allothreonine <=> Glycine + Acetaldehyde (R06171, EC 4.1.2.48). Catalysed by threonine aldolase: ICJ04_05685.
L-Threonine => 2-Oxobutanoate. L-Threonine <=> 2-Oxobutanoate + Ammonia (R00996, EC 4.3.1.19). Catalysed by threonine dehydratase: ICJ04_03885, ICJ04_16990.
L-Threonine => L-2-Amino-3-oxobutanoic acid. L-Threonine + NAD+ <=> L-2-Amino-3-oxobutanoic acid + NADH + H+ (R01465, EC 1.1.1.103). Catalysed by threonine 3-dehydrogenase: tdh (ICJ04_14615).
L-Serine <=> D-Serine (R00589, EC 5.1.1.10). Catalysed by amino-acid racemase: ICJ04_04345.
L-Serine => L-Cysteine. L-Serine + Hydrogen sulfide <=> L-Cysteine + H2O (R00891, EC 4.2.1.22). Catalysed by cystathionine beta-synthase: ICJ04_02435.
L-Serine => Phosphatidylserine. CDP-diacylglycerol + L-Serine <=> CMP + Phosphatidylserine (R01800, EC 2.7.8.8). Catalysed by CDP-diacylglycerol---serine O-phosphatidyltransferase: pssA (ICJ04_02635), ICJ04_08385.
L-Serine => L-Tryptophan. L-Serine + Indoleglycerol phosphate <=> L-Tryptophan + D-Glyceraldehyde 3-phosphate + H2O (R02722, EC 4.2.1.20). Catalysed by tryptophan synthase alpha chain: ICJ04_06670; tryptophan synthase beta chain: trpB (ICJ04_06665).
D-Glycerate <=> Hydroxypyruvate. D-Glycerate + NAD+ <=> Hydroxypyruvate + NADH + H+ (R01388, EC 1.1.1.81). Catalysed by glyoxylate/hydroxypyruvate/2-ketogluconate reductase: ICJ04_06630.
D-Glycerate <=> Hydroxypyruvate. D-Glycerate + NADP+ <=> Hydroxypyruvate + NADPH + H+ (R01392, EC 1.1.1.79, 1.1.1.81). Catalysed by glyoxylate/hydroxypyruvate/2-ketogluconate reductase: ICJ04_06630.
D-Glycerate => 3-Phospho-D-glycerate. ATP + D-Glycerate <=> ADP + 3-Phospho-D-glycerate (R01514, EC 2.7.1.31). Catalysed by D-glycerate 3-kinase: ICJ04_13020.
2-Phospho-D-glycerate <=> 3-Phospho-D-glycerate (R01518, EC 5.4.2.11). Catalysed by 2,3-bisphosphoglycerate-dependent phosphoglycerate mutase: gpmA (ICJ04_05710).

## Modules complete in this genome
Cysteine biosynthesis, homocysteine + serine => cysteine (M00338)
Threonine biosynthesis, aspartate => homoserine => threonine (M00018)
Betaine biosynthesis, choline => betaine (M00555)
Glycine cleavage system (M00621)
